Phosphatidylcholine biosynthesis PC(14:0/14:1(11Z)) (PW002815)

Organism: Saccharomyces cerevisiae S288C
Source: YMDB

Proteins:
Phosphatidylethanolamine N-methyltransferase (PEM1, YGR157W, P05374); Methylene-fatty-acyl-phospholipid synthase (OPI3, YJR073C, P05375)

Metabolites:
S-Adenosylhomocysteine; S-Adenosylmethionine; S-Adenosyl-L-methionine; hydron; PA(16:0/16:1(9Z)); PC(14:0/14:1(11Z))trimethyl(2-{[(2R)-2-[(11Z)-tetradec-11-enoyloxy]-3-(tetradecanoyloxy)propyl phosphono]oxy}ethyl)azaniumC36H70NO8P; PE-NMe2(14:0/14:1(11Z)); PE-NMe(14:0/14:1(11Z)); PE(14:0/14:1(11Z))

Reactions of these enzymes among the pathway's metabolites:
1. PE(14:0/14:1(11Z)) + S-Adenosylmethionine => PE-NMe(14:0/14:1(11Z)) + Hydrogen Ion + S-Adenosylhomocysteine; enzyme: Phosphatidylethanolamine N-methyltransferase (PEM1)
2. PE-NMe(14:0/14:1(11Z)) + S-Adenosylmethionine => PE-NMe2(14:0/14:1(11Z)) + S-Adenosylhomocysteine + Hydrogen Ion; enzyme: Methylene-fatty-acyl-phospholipid synthase (OPI3)
3. PE-NMe(14:0/14:1(11Z)) + S-Adenosyl-L-methionine => PE-NMe2(14:0/14:1(11Z)) + S-Adenosylhomocysteine + hydron; enzyme: Methylene-fatty-acyl-phospholipid synthase (OPI3)
4. PE(14:0/14:1(11Z)) + S-Adenosyl-L-methionine => PE-NMe(14:0/14:1(11Z)) + hydron + S-Adenosylhomocysteine; enzyme: Phosphatidylethanolamine N-methyltransferase (PEM1)